Cardiolipin Biosynthesis CL(14:0/22:1(13Z)/22:1(13Z)/22:1(13Z)) (SMP0096977, PW098000)

Organism: Drosophila melanogaster
Category: Metabolite Pathway / Metabolic

Description
Cardiolipin (CL) is an important component of the inner mitochondrial membrane where it constitutes about 20% of the total lipid composition. It is essential for the optimal function of numerous enzymes that are involved in mitochondrial energy metabolism (Wikipedia). Cardiolipin biosynthesis occurs mainly in the mitochondria, but there also exists an alternative synthesis route for CDP-diacylglycerol that takes place in the endoplasmic reticulum. This second route may supplement this pathway. All membrane-localized enzymes are coloured dark green in the image. First, dihydroxyacetone phosphate (or glycerone phosphate) from glycolysis is used by the cytosolic enzyme glycerol-3-phosphate dehydrogenase [NAD(+)] to synthesize sn-glycerol 3-phosphate. Second, the mitochondrial outer membrane enzyme glycerol-3-phosphate acyltransferase esterifies an acyl-group to the sn-1 position of sn-glycerol 3-phosphate to form 1-acyl-sn-glycerol 3-phosphate (lysophosphatidic acid or LPA). Third, the enzyme 1-acyl-sn-glycerol-3-phosphate acyltransferase converts LPA into phosphatidic acid (PA or 1,2-diacyl-sn-glycerol 3-phosphate) by esterifying an acyl-group to the sn-2 position of the glycerol backbone. PA is then transferred to the inner mitochondrial membrane to continue cardiolipin synthesis. Fourth, magnesium-dependent phosphatidate cytidylyltransferase catalyzes the conversion of PA into CDP-diacylglycerol. Fifth, CDP-diacylglycerol--glycerol-3-phosphate 3-phosphatidyltransferase synthesizes phosphatidylglycerophosphate (PGP). Sixth, phosphatidylglycerophosphatase and protein-tyrosine phosphatase dephosphorylates PGP to form phosphatidylglycerol (PG). Last, cardiolipin synthase catalyzes the synthesis of cardiolipin by transferring a phosphatidyl group from a second CDP-diacylglycerol to PG. It requires a divalent metal cation cofactor.

Steps
1. NADH + Dihydroxyacetone phosphate + Hydrogen Ion => NAD + Glycerol 3-phosphate; catalysed by Glycerol-3-phosphate dehydrogenase [NAD(+)], cytoplasmic (Gpdh)
2. Tetradecanoyl-CoA + Glycerol 3-phosphate => Coenzyme A + LPA(14:0/0:0); catalysed by BcDNA.GH07066 (mino)
3. LPA(14:0/0:0) + Erucoyl-CoA => Coenzyme A + PA(14:0/22:1(13Z)); catalysed by 1-acyl-sn-glycerol-3-phosphate acyltransferase (Agpat1)
4. Transport: PA(14:0/22:1(13Z)) [Mitochondrial Outer Membrane] => PA(14:0/22:1(13Z)) [Mitochondrial Inner Membrane]
5. Cytidine triphosphate + PA(14:0/22:1(13Z)) => CDP-DG(14:0/22:1(13Z)) + Pyrophosphate; catalysed by Phosphatidate cytidylyltransferase (CdsA-RA); EC 2.7.7.41
6. CDP-DG(14:0/22:1(13Z)) + Glycerol 3-phosphate => Cytidine monophosphate + PGP(14:0/22:1(13Z)); catalysed by CDP-diacylglycerol--glycerol-3-phosphate 3-phosphatidyltransferase (PL D); EC 2.7.8.5
7. Water + PGP(14:0/22:1(13Z)) => PG(14:0/22:1(13Z)) + Phosphate; catalysed by Phosphatidylglycerophosphatase and protein-tyrosine phosphatase 1 (PTPMT1)
8. CDP-DG(22:1(13Z)/22:1(13Z)) + PG(14:0/22:1(13Z)) => CL(14:0/22:1(13Z)/22:1(13Z)/22:1(13Z)) + Cytidine monophosphate; catalysed by Probable cardiolipin synthase (CMP-forming) (CLS)

Linked pathways
Glycolysis via Dihydroxyacetone phosphate

Proteins
Phosphatidate cytidylyltransferase (CdsA-RA, B6IDT4); BcDNA.GH07066 (mino, Q9Y137); 1-acyl-sn-glycerol-3-phosphate acyltransferase (Agpat1, Q9VYJ4); Glycerol-3-phosphate dehydrogenase [NAD(+)], cytoplasmic (Gpdh, Q9VML0); CDP-diacylglycerol--glycerol-3-phosphate 3-phosphatidyltransferase (PL D, Q9VE36); Phosphatidylglycerophosphatase and protein-tyrosine phosphatase 1 (PTPMT1, Q9VCI6); Probable cardiolipin synthase (CMP-forming) (CLS, Q9VBN4)

Metabolites
CDP-DG(14:0/22:1(13Z)); CDP-DG(22:1(13Z)/22:1(13Z)); CL(14:0/22:1(13Z)/22:1(13Z)/22:1(13Z)); Coenzyme A; Cytidine monophosphate; Cytidine triphosphate; Dihydroxyacetone phosphate; Erucoyl-CoA; Glycerol 3-phosphate; Hydrogen Ion; LPA(14:0/0:0); NAD; NADH; PA(14:0/22:1(13Z)); PG(14:0/22:1(13Z)); PGP(14:0/22:1(13Z)); Phosphate; Pyrophosphate; Tetradecanoyl-CoA; Water

References
PMID 21676256, PMID 22409430, PMID 21985965, PMID 10731132, PMID 12537568, PMID 12537572